Glyoxylate and dicarboxylate metabolism in Pseudomonas aeruginosa LCT PA102
Subsystem of AGORA2 Pseudomonas aeruginosa LCT PA102, a genome-scale metabolic model of Pseudomonas aeruginosa LCT PA102, version 2.01. It holds 18 reactions and 49 genes.
Reactions are grouped by the subsystem they have in other AGORA2 strains.

1. N,N-Dimethylformamide amidohydrolase (DMFAH)
   DMF|N,N-Dimethylmethanamide|N,N-Dimethylformamide + H2O <=> Dimethylamine + Formate  (cytoplasm)
   Genes: W7O_RS0118960

2. Formate Dehydrogenase (FDH), EC 1.2.1.2
   Formate + NAD+ => CO2 + NADH  (cytoplasm)
   Genes: W7O_RS0112640 or W7O_RS0112650 or W7O_RS0112655 or W7O_RS0112645 or W7O_RS0114610 or W7O_RS0114605
   Rhea 15988; KEGG R00519; MetaNetX MNXR99475

3. formamidase (FORAMD), EC 3.5.1.49
   Formamide + H2O => Formate + Ammonium  (cytoplasm)

4. Glycoaldehyde:CO2 ligase (GCALDL), EC 4.1.1.40
   CO2 + glycolaldehyde => H+ + 3-hydroxypyruvate  (cytoplasm)
   Genes: WP_003084072.1 or W7O_RS0117820 or W7O_RS0110785
   MetaNetX MNXR3013

5. hydroxypyruvate isomerase (HPYRI), EC 5.3.1.22
   3-hydroxypyruvate <=> 2-Hydroxy-3-oxopropanoate  (cytoplasm)
   Genes: W7O_RS0105095 or WP_003087181.1 or W7O_RS0119505
   MetaNetX MNXR3014

6. tartronate semialdehyde reductase irreversible (TRSAR)
   2-Hydroxy-3-oxopropanoate + H+ + NADH => D-glycerate + NAD+  (cytoplasm)
   Genes: WP_003087180.1 or W7O_RS0105100 or W7O_RS0124995 or WP_016852613.1 or W7O_RS0104270 or W7O_RS0105100 or WP_003087180.1 or W7O_RS0124995 or WP_016852613.1 or W7O_RS0104270

7. Glycerate Kinase (GLYCK2), EC 2.7.1.165, 2.7.1.31
   ATP + D-glycerate => D-Glycerate 2-phosphate + ADP + H+  (cytoplasm)
   Genes: W7O_RS0116320
   KEGG R08572; MetaNetX MNXR100329

8. tartronate semialdehyde reductase, NADP (TRSARry), EC 1.1.1.60
   2-Hydroxy-3-oxopropanoate + H+ + NADPH <=> D-glycerate + NADP+  (cytoplasm)
   Genes: WP_016852613.1 or W7O_RS0124995 or WP_003087180.1 or W7O_RS0105100 or W7O_RS0104270 or W7O_RS0104270 or WP_003087180.1 or W7O_RS0105100 or W7O_RS0124995 or WP_016852613.1
   MetaNetX MNXR6034

9. Glyoxylate synthase, reversible (GLXS), EC 2.3.3.9
   CoA + H+ + L-malate <=> Acetyl-CoA + glyoxylate + H2O  (cytoplasm)
   Genes: 1168061.3.3778_45.peg
   MetaNetX MNXR3388

10. glyoxalate carboligase (GLXCL), EC 4.1.1.47
   2 glyoxylate + H+ => 2-Hydroxy-3-oxopropanoate + CO2  (cytoplasm)
   Genes: WP_003087182.1 or W7O_RS0105090
   MetaNetX MNXR2736

11. Glyoxylate Oxidase (GLXO1)
   glyoxylate + H2O + NAD+ => 2 H+ + NADH + oxalate(2-)  (cytoplasm)
   Genes: WP_003086325.1 or W7O_RS0132060 or WP_003098285.1 or WP_016852759.1 or WP_016851674.1 or WP_016852939.1 or W7O_RS0115275 or WP_003112672.1 or W7O_RS0118560 or WP_003107137.1 or WP_016851663.1 or WP_003083788.1 or WP_003120440.1 or W7O_RS0117755 or WP_003114512.1 or WP_003117844.1 or WP_003159318.1
   MetaNetX MNXR100304

12. Glycolate dehydrogenase (NAD) (GLYCLTDx), EC 1.1.1.26
   glyoxylate + H+ + NADH => glycolate + NAD+  (cytoplasm)
   Genes: (W7O_RS0121750 and W7O_RS0121750) or W7O_RS0121750 or WP_016852142.1 or W7O_RS0111560
   MetaNetX MNXR2759

13. Glycolate oxidase (GLYCTO1), EC 1.1.3.15
   glycolate + O2 => glyoxylate + Hydrogen peroxide  (cytoplasm)
   Genes: W7O_RS0115490 and unknown gene
   Rhea 25314; KEGG R00475; MetaNetX MNXR100338

14. Glycolate Dehydrogenase (NADP) (GLYCLTDy), EC 1.1.1.79
   glyoxylate + H+ + NADPH => glycolate + NADP+  (cytoplasm)
   Genes: W7O_RS0121750 and W7O_RS0121750
   Rhea 10995; KEGG R00465; MetaNetX MNXR100332

15. Glycolate oxidase (GLYCTO2), EC 1.1.3.15
   glycolate + Ubiquinone-8 => glyoxylate + Ubiquinol-8  (cytoplasm)
   Genes: W7O_RS0115480 and W7O_RS0115490 and W7O_RS0115485
   MetaNetX MNXR55600

16. Glycolate oxidase (GLYCTO3), EC 1.1.3.15
   glycolate + Menaquinone 8 => glyoxylate + Menaquinol 8  (cytoplasm)
   Genes: W7O_RS0115480 and W7O_RS0115490 and W7O_RS0115485
   MetaNetX MNXR69173

17. Glycolate oxidase (GLYCTO4), EC 1.1.3.15
   2-Demethylmenaquinone 8 + glycolate => 2-Demethylmenaquinol 8 + glyoxylate  (cytoplasm)
   Genes: W7O_RS0115480 and W7O_RS0115490 and W7O_RS0115485
   MetaNetX MNXR69174

18. Phosphoglycolate Phosphatase (PGLYCP), EC 3.1.3.18
   2-phosphonatoglycolate(3-) + H2O => glycolate + phosphate  (cytoplasm)
   Genes: W7O_RS0116970 or W7O_RS0119800 or WP_003099532.1 or WP_003113435.1
   MetaNetX MNXR4193

Genes: W7O_RS0118960, W7O_RS0112640, W7O_RS0112650, W7O_RS0112655, W7O_RS0112645, W7O_RS0114610, W7O_RS0114605, WP_003084072.1, W7O_RS0117820, W7O_RS0110785, WP_003087182.1, W7O_RS0105090, WP_003086325.1, W7O_RS0132060, WP_003098285.1, WP_016852759.1, WP_016851674.1, WP_016852939.1, W7O_RS0115275, WP_003112672.1, W7O_RS0118560, WP_003107137.1, WP_016851663.1, WP_003083788.1, WP_003120440.1, W7O_RS0117755, WP_003114512.1, WP_003117844.1, WP_003159318.1, 1168061.3.3778_45.peg, W7O_RS0116320, W7O_RS0121750, WP_016852142.1, W7O_RS0111560, W7O_RS0115490, W7O_RS0115480, W7O_RS0115485, W7O_RS0105095, WP_003087181.1, W7O_RS0119505, W7O_RS0116970, W7O_RS0119800, WP_003099532.1, WP_003113435.1, WP_003087180.1, W7O_RS0105100, W7O_RS0124995, WP_016852613.1, W7O_RS0104270